. (ModelSEED/MicrobiomeNotebooks): Valine, leucine and isoleucine biosynthesis
Organism: Alistipes senegalensis JC50
14 reactions and 9 genes.
The model file names no subsystems; reactions are grouped by the subsystem or pathway that their identifiers have in BiGG, VMH, KEGG or MetaCyc, so a group may be only a fragment of its pathway.

1. (R)-2,3-Dihydroxy-3-methylpentanoate:NADP+ oxidoreductase (isomerizing), EC 1.1.1.86
   NADP + 2,3-Dihydroxy-3-methylvalerate <-> NADPH + H+ + (R)-3-Hydroxy-3-methyl-2-oxopentanoate  (cytosol)
   Genes: DBJPFP_01375 or DBJPFP_01375 or DBJPFP_01375

2. (S)-2-Aceto-2-hydroxybutanoate:NADP+ oxidoreductase (isomerizing), EC 1.1.1.86, 5.4.99.3
   2-Aceto-2-hydroxybutanoate <-> (R)-3-Hydroxy-3-methyl-2-oxopentanoate  (cytosol)
   Genes: DBJPFP_01375 or DBJPFP_01375 or DBJPFP_01375

3. 3-Isopropylmalate hydro-lyase, EC 4.2.1.33
   3-Isopropylmalate <-> H2O + 2-Isopropylmaleate  (cytosol)
   Genes: DBJPFP_00255 and DBJPFP_00260

4. 2-Isopropylmalate hydro-lyase, EC 4.2.1.33
   2-Isopropylmalate <-> H2O + 2-Isopropylmaleate  (cytosol)
   Genes: DBJPFP_00255 or DBJPFP_00260

5. 3-Isopropylmalate:NAD+ oxidoreductase, EC 1.1.1.85
   NAD + 3-Isopropylmalate <-> NADH + H+ + 2-isopropyl-3-oxosuccinate  (cytosol)
   Genes: DBJPFP_00245

6. 2-Oxo-4-methyl-3-carboxypentanoate decarboxylation
   H+ + 2-isopropyl-3-oxosuccinate -> CO2 + 4MOP  (cytosol)

7. (R)-2,3-Dihydroxy-3-methylpentanoate hydro-lyase, EC 4.2.1.9
   2,3-Dihydroxy-3-methylvalerate -> H2O + 3MOP  (cytosol)
   Genes: DBJPFP_01360

8. (2R,3S)-3-methylmalate:NAD+ oxidoreductase, EC 1.1.1.85
   NADH + CO2 + 2-Oxobutyrate <-> NAD + D-erythro-3-Methylmalate  (cytosol)
   Genes: DBJPFP_00245

9. (R)-2,3-Dihydroxy-3-methylbutanoate:NADP+ oxidoreductase (isomerizing), EC 1.1.1.86
   NADP + 2,3-Dihydroxy-isovalerate <-> NADPH + H+ + 2-Oxo-3-hydroxyisovalerate  (cytosol)
   Genes: DBJPFP_01375 or DBJPFP_01375 or DBJPFP_01375

10. rxn05109, EC 2.3.1.182
   H2O + Pyruvate + Acetyl-CoA -> CoA + H+ + D-Citramalate  (cytosol)
   Genes: DBJPFP_00250

11. pyruvate:2-oxobutanoate acetaldehydetransferase (decarboxylating), EC 2.2.1.6
   Pyruvate + H+ + 2-Oxobutyrate -> CO2 + 2-Aceto-2-hydroxybutanoate  (cytosol)
   Genes: DBJPFP_01370 and DBJPFP_01365

12. pyruvate:pyruvate acetaldehydetransferase (decarboxylating), EC 2.2.1.6, 4.1.3.18
   2 Pyruvate + H+ -> CO2 + (2S)-2-hydroxy-2-methyl-3-oxobutanoate  (cytosol)
   Genes: DBJPFP_01370 and DBJPFP_01365

13. (R)-2,3-Dihydroxy-3-methylbutanoate hydro-lyase, EC 4.2.1.9
   (2R)-2,3-dihydroxy-3-methylbutanoate -> H2O + 3-Methyl-2-oxobutanoate  (cytosol)
   Genes: DBJPFP_01360

14. acetyl-CoA:3-methyl-2-oxobutanoate C-acetyltransferase (thioester-hydrolysing, carboxymethyl-forming), EC 2.3.3.13, 4.1.3.12
   H2O + Acetyl-CoA + 3-Methyl-2-oxobutanoate -> CoA + H+ + 2-Isopropylmalate  (cytosol)
   Genes: DBJPFP_00250 or DBJPFP_00265